Porphyrin and chlorophyll metabolism in Gardnerella vaginalis
Subsystem of 2702.453 (emmamglass/bacterialvaginosis_interactions), a genome-scale metabolic model of Gardnerella vaginalis. It holds 8 reactions and 11 genes.
The model file names no subsystems; reactions are grouped by the subsystem or pathway that their identifiers have in BiGG, VMH, KEGG or MetaCyc, so a group may be only a fragment of its pathway.
Identifiers like pth:PTH_0951 are KEGG genes, often of other species, which seem to stand in for this genome's matching genes.

1. S-Adenosyl-L-Methionine:Cobalt-Precorrin-5B (C1)-Methyltransferase, EC 2.1.1.195
   Cobalt-precorrin 5B + S-Adenosyl-L-methionine <-> S-Adenosyl-homocysteine + Cobalt-precorrin 6 + H+  (cytosol)
   Genes: pth:PTH_0951 or fpr:FP2_02770 or fpra:CG447_11805

2. Uroporphyrinogen Methyltransferase, EC 2.1.1.107
   UroporphyrinogenIII + 2 S-Adenosyl-L-methionine <-> Precorrin 2 + 2 S-Adenosyl-homocysteine + H+  (cytosol)
   Genes: flm:MY04_1860

3. Magnesium-protoporphyrin IX chelatase, EC 6.6.1.1
   Mg + Protoporphyrin + H2O + ATP <-> Mg-protoporphyrin IX + ADP + Phosphate + 3 H+  (cytosol)
   Genes: mka:MK0192 or ssan:NX02_18490

4. alpha-ribazole 5-phosphate phosphatase, EC 3.1.3.73
   alpha-Ribazole 5'-phosphate + H2O -> alpha-Ribazole + Phosphate  (cytosol)
   Genes: cjk:jk0669

5. Coproporphyrinogen-Iii:S-Adenosyl-L-Methionine Oxidoreductase(Decarboxylating), EC 1.3.98.3, 1.3.99.22
   CoproporphyrinogenIII + 2 S-Adenosyl-L-methionine <-> ProtoporphyrinogenIX + 2 5'-Deoxyadenosine + 2 CO2 + 2 L-Methionine  (cytosol)
   Genes: sth:STH483

6. Anaerobic Cobalt Chelatase, EC 4.99.1.3
   Co2+ + Sirohydrochlorin <-> Cobalt-precorrin 2 + 2 H+  (cytosol)
   Genes: kal:KALB_1452

7. (S)-4-Amino-5-oxopentanoate 4,5-aminomutase, EC 5.4.3.8
   L-Glutamate1-semialdehyde <-> 5-Aminolevulinate  (cytosol)
   Genes: ckp:ckrop_1905

8. adenosylcobyric acid synthase (glutamine-hydrolysing), EC 6.3.5.10
   Adenosyl cobyrinate diamide + 4 H2O + 4 ATP + 4 L-Glutamine <-> Adenosylcobyric acid + 4 ADP + 4 Phosphate + 4 L-Glutamate + 4 H+  (cytosol)
   Genes: dor:Desor_2793

Genes: pth:PTH_0951, fpr:FP2_02770, fpra:CG447_11805, mka:MK0192, ssan:NX02_18490, cjk:jk0669, sth:STH483, flm:MY04_1860, kal:KALB_1452, ckp:ckrop_1905, dor:Desor_2793